Anaplerotic reactions in Saccharomyces cerevisiae S288C
Subsystem of iMM904_NADcorrected_1127_FTHFLm_YPD (tlawrence3/Tasmanian-Devil), a genome-scale metabolic model of Saccharomyces cerevisiae S288C. It holds 10 reactions and 11 genes.

reaction | equation | compartment | EC | gene rule | PMID
fructose bisphosphatase | D Fructose 1 6 bisphosphate + H2O => D Fructose 6 phosphate + Phosphate | cytoplasm | 3.1.3.11 | FBP1 | -
Isocitrate lyase | Isocitrate => Glyoxylate + Succinate | cytoplasm | 4.1.3.1 | ICL1 | -
malate synthase | Acetyl_CoA + Glyoxylate + H2O => Coenzyme_A + H + L_Malate | peroxisome | 2.3.3.9 | DAL7 or MLS1 | -
2 methylcitrate synthase | H2O + Oxaloacetate + Propanoyl_CoA => 2_Methylcitrate + Coenzyme_A + H | mitochondrion | 2.3.3.5 | CIT3 | -
aconitase mitochondrial | 2_Methylcitrate <=> methylisocitrate | mitochondrion | - | PDH1 | -
methylisocitrate lyase | methylisocitrate => Pyruvate + Succinate | mitochondrion | 4.1.3.30 | ICL2 | -
malic enzyme NAD mitochondrial | L_Malate + Nicotinamide adenine dinucleotide => CO2 + Nicotinamide adenine dinucleotide reduced + Pyruvate | mitochondrion | 1.1.1.38, 1.1.1.39 | MAE1 | -
malic enzyme NADP mitochondrial | L_Malate + Nicotinamide adenine dinucleotide phosphate => CO2 + Nicotinamide adenine dinucleotide phosphate reduced + Pyruvate | mitochondrion | 1.1.1.40 | MAE1 | -
pyruvate carboxylase | ATP + Bicarbonate + Pyruvate => ADP + H + Oxaloacetate + Phosphate | cytoplasm | 6.4.1.1 | PYC1 or PYC2 | -
phosphoenolpyruvate carboxykinase | ATP + Oxaloacetate => ADP + CO2 + Phosphoenolpyruvate | cytoplasm | 4.1.1.49 | PCK1 | -

Genes: PDH1, FBP1, ICL1, DAL7, MLS1, ICL2, CIT3, MAE1, PYC1, PYC2, PCK1